GPI mannosyltransferase 3 (gene PIGB, UniProt Q92521, HMDBP07325, locus 15q21-q22); also called GPI mannosyltransferase III, GPI-MT-III, PIG-B, Phosphatidylinositol-glycan biosynthesis class B protein (part 2 of 2)

Organism: Homo sapiens

Associated metabolites
Mannosyl-diinositol-phosphorylceramide; Mannosyl-inositol-phosphorylceramide; 3-O-Sulfogalactosylceramide (d18:1/12:0); 3-O-Sulfogalactosylceramide (d18:1/14:0); 3-O-Sulfogalactosylceramide (d18:1/16:0); 3-O-Sulfogalactosylceramide (d18:1/18:0); 3-O-Sulfogalactosylceramide (d18:1/20:0); 3-O-Sulfogalactosylceramide (d18:1/22:0); 3-O-Sulfogalactosylceramide (d18:1/18:1(9Z)); 3-O-Sulfogalactosylceramide (d18:1/24:1(15Z)); 3-O-Sulfogalactosylceramide (d18:1/26:1(17Z)); Galactosylceramide (d18:1/12:0); Galactosylceramide (d18:1/14:0); SM(d18:1/18:0); SM(d18:0/16:0); SM(d18:1/16:0); SM(d16:1/24:1(15Z)); SM(d17:1/24:0); SM(d17:1/24:1(15Z)); SM(d18:1/24:0); SM(d18:1/26:0); SM(d19:1/24:1(15Z)); SM(d18:0/12:0); SM(d18:0/14:0); SM(d18:0/18:0); SM(d18:0/18:1(11Z)); SM(d18:0/18:1(9Z)); SM(d18:0/20:0); SM(d18:0/22:0); SM(d18:0/22:1(13Z)); SM(d18:0/23:0); SM(d18:0/24:0); SM(d18:0/24:1(15Z)); SM(d18:1/12:0); SM(d18:1/14:0); SM(d18:1/18:1(11Z)); SM(d18:1/18:1(9Z)); SM(d18:1/20:0); SM(d18:1/22:0); SM(d18:1/22:1(13Z)); SM(d18:1/23:0); SM(d18:1/24:1(15Z)); N-Glycoloylganglioside GM2; N-Glycoloylganglioside GM1; Ganglioside GM3 (d18:1/12:0); Ganglioside GM3 (d18:1/9Z-18:1); Ganglioside GM3 (d18:1/16:0); Ganglioside GM3 (d18:1/18:0); Ganglioside GM3 (d18:1/20:0); Ganglioside GM3 (d18:1/22:0); Ganglioside GM3 (d18:1/24:1(15Z)); Ganglioside GM3 (d18:1/26:1(17Z))); Ganglioside GM3 (d18:1/26:0); Ganglioside GM3 (d18:1/24:0); Ganglioside GM3 (d18:1/25:0); Ganglioside GM1 (18:1/12:0); Ganglioside GM1 (18:1/9Z-18:1); Ganglioside GM1 (18:1/16:0); Ganglioside GM1 (18:1/18:0); Ganglioside GM1 (18:1/20:0); Ganglioside GM1 (18:1/22:0); Ganglioside GM1 (d18:1/24:1(15Z)); Ganglioside GM1 (d18:1/26:1(17Z))); Ganglioside GM1 (d18:1/26:0); Ganglioside GM1 (d18:1/24:0); Ganglioside GM1 (d18:1/25:0); Ganglioside GM2 (d18:1/12:0); Ganglioside GM2 (d18:1/9Z-18:1); Ganglioside GM2 (d18:1/16:0); Ganglioside GM2 (d18:1/18:0); Ganglioside GM2 (d18:1/20:0); Ganglioside GM2 (d18:1/22:0); Ganglioside GM2 (d18:1/24:1(15Z)); Ganglioside GM2 (d18:1/26:1(17Z)); Ganglioside GM2 (d18:1/26:0); Ganglioside GM2 (d18:1/24:0); Ganglioside GM2 (d18:1/25:0); Ganglioside GM1 (d18:0/12:0); Ganglioside GM1 (d18:0/14:0); Ganglioside GM1 (d18:0/16:0); Ganglioside GM1 (d18:0/18:0); Ganglioside GM1 (d18:0/18:1(11Z)); Ganglioside GM1 (d18:0/18:1(9Z)); Ganglioside GM1 (d18:0/20:0); Ganglioside GM1 (d18:0/22:0); Ganglioside GM1 (d18:0/22:1(13Z)); Ganglioside GM1 (d18:0/23:0); Ganglioside GM1 (d18:0/24:0); Ganglioside GM1 (d18:0/24:1(15Z)); Ganglioside GM1 (d18:0/25:0); Ganglioside GM1 (d18:0/26:0); Ganglioside GM1 (d18:0/26:1(17Z)); Ganglioside GM1 (d18:1/14:0); Ganglioside GM1 (d18:1/18:1(11Z)); Ganglioside GM1 (d18:1/22:1(13Z)); Ganglioside GM1 (d18:1/23:0); Ganglioside GM2 (d18:0/12:0); Ganglioside GM2 (d18:0/14:0); Ganglioside GM2 (d18:0/16:0); Ganglioside GM2 (d18:0/18:0); Ganglioside GM2 (d18:0/18:1(11Z)); Ganglioside GM2 (d18:0/18:1(9Z)); Ganglioside GM2 (d18:0/20:0); Ganglioside GM2 (d18:0/22:0); Ganglioside GM2 (d18:0/22:1(13Z)); Ganglioside GM2 (d18:0/23:0); Ganglioside GM2 (d18:0/24:0); Ganglioside GM2 (d18:0/24:1(15Z)); Ganglioside GM2 (d18:0/25:0); Ganglioside GM2 (d18:0/26:0); Ganglioside GM2 (d18:0/26:1(17Z)); Ganglioside GM2 (d18:1/14:0); Ganglioside GM2 (d18:1/18:1(11Z)); Ganglioside GM2 (d18:1/22:1(13Z)); Ganglioside GM2 (d18:1/23:0); Ganglioside GM3 (d18:0/12:0); Ganglioside GM3 (d18:0/14:0); Ganglioside GM3 (d18:0/16:0); Ganglioside GM3 (d18:0/18:0); Ganglioside GM3 (d18:0/18:1(11Z)); Ganglioside GM3 (d18:0/18:1(9Z)); Ganglioside GM3 (d18:0/20:0); Ganglioside GM3 (d18:0/22:0); Ganglioside GM3 (d18:0/22:1(13Z)); Ganglioside GM3 (d18:0/23:0); Ganglioside GM3 (d18:0/24:0); Ganglioside GM3 (d18:0/24:1(15Z)); Ganglioside GM3 (d18:0/25:0); Ganglioside GM3 (d18:0/26:0); Ganglioside GM3 (d18:0/26:1(17Z)); Ganglioside GM3 (d18:1/14:0); Ganglioside GM3 (d18:1/18:1(11Z)); Ganglioside GM3 (d18:1/22:1(13Z)); Ganglioside GM3 (d18:1/23:0); Ganglioside GT1b (d18:0/12:0); Ganglioside GT1b (d18:0/14:0); Ganglioside GT1b (d18:0/16:0); Ganglioside GT1b (d18:0/18:0); Ganglioside GT1b (d18:0/18:1(11Z)); Ganglioside GT1b (d18:0/18:1(9Z)); Ganglioside GT1b (d18:0/20:0); Ganglioside GT1b (d18:0/22:0); Ganglioside GT1b (d18:0/22:1(13Z)); Ganglioside GT1b (d18:0/23:0); Ganglioside GT1b (d18:0/24:0); Ganglioside GT1b (d18:0/24:1(15Z)); Ganglioside GT1b (d18:0/25:0); Ganglioside GT1b (d18:0/26:0); Ganglioside GT1b (d18:0/26:1(17Z)); Ganglioside GT1b (d18:1/12:0); Ganglioside GT1b (d18:1/14:0); Ganglioside GT1b (d18:1/16:0); Ganglioside GT1b (d18:1/18:0); Ganglioside GT1b (d18:1/18:1(11Z)); Ganglioside GT1b (d18:1/18:1(9Z)); Ganglioside GT1b (d18:1/20:0); Ganglioside GT1b (d18:1/22:0); Ganglioside GT1b (d18:1/22:1(13Z)); Ganglioside GT1b (d18:1/23:0); Ganglioside GT1b (d18:1/24:0); Ganglioside GT1b (d18:1/24:1(15Z)); Ganglioside GT1b (d18:1/25:0); Ganglioside GT1b (d18:1/26:0); Ganglioside GT1b (d18:1/26:1(17Z)); Ganglioside GT1c (d18:0/12:0); Ganglioside GT1c (d18:0/14:0); Ganglioside GT1c (d18:0/16:0); Ganglioside GT1c (d18:0/18:0); Ganglioside GT1c (d18:0/18:1(11Z)); Ganglioside GT1c (d18:0/18:1(9Z)); Ganglioside GT1c (d18:0/20:0); Ganglioside GT1c (d18:0/22:0); Ganglioside GT1c (d18:0/22:1(13Z)); Ganglioside GT1c (d18:0/23:0); Ganglioside GT1c (d18:0/24:0); Ganglioside GT1c (d18:0/24:1(15Z)); Ganglioside GT1c (d18:0/25:0); Ganglioside GT1c (d18:0/26:0); Ganglioside GT1c (d18:0/26:1(17Z)); Ganglioside GT1c (d18:1/12:0); Ganglioside GT1c (d18:1/14:0); Ganglioside GT1c (d18:1/16:0); Ganglioside GT1c (d18:1/18:0); Ganglioside GT1c (d18:1/18:1(11Z)); Ganglioside GT1c (d18:1/18:1(9Z)); Ganglioside GT1c (d18:1/20:0); Ganglioside GT1c (d18:1/22:0); Ganglioside GT1c (d18:1/22:1(13Z)); Ganglioside GT1c (d18:1/23:0); Ganglioside GT1c (d18:1/24:0); Ganglioside GT1c (d18:1/24:1(15Z)); Ganglioside GT1c (d18:1/25:0); Ganglioside GT1c (d18:1/26:0); Ganglioside GT1c (d18:1/26:1(17Z)); Ganglioside GT2 (d18:0/12:0); Ganglioside GT2 (d18:0/14:0); Ganglioside GT2 (d18:0/16:0); Ganglioside GT2 (d18:0/18:0); Ganglioside GT2 (d18:0/18:1(11Z)); Ganglioside GT2 (d18:0/18:1(9Z)); Ganglioside GT2 (d18:0/20:0); Ganglioside GT2 (d18:0/22:0); Ganglioside GT2 (d18:0/22:1(13Z)); Ganglioside GT2 (d18:0/23:0); Ganglioside GT2 (d18:0/24:0); Ganglioside GT2 (d18:0/24:1(15Z)); Ganglioside GT2 (d18:0/25:0); Ganglioside GT2 (d18:0/26:0); Ganglioside GT2 (d18:0/26:1(17Z)); Ganglioside GT2 (d18:1/12:0); Ganglioside GT2 (d18:1/14:0); Ganglioside GT2 (d18:1/16:0); Ganglioside GT2 (d18:1/18:0); Ganglioside GT2 (d18:1/18:1(11Z)); Ganglioside GT2 (d18:1/18:1(9Z)); Ganglioside GT2 (d18:1/20:0); Ganglioside GT2 (d18:1/22:0); Ganglioside GT2 (d18:1/22:1(13Z)); Ganglioside GT2 (d18:1/23:0); Ganglioside GT2 (d18:1/24:0); Ganglioside GT2 (d18:1/24:1(15Z)); Ganglioside GT2 (d18:1/25:0); Ganglioside GT2 (d18:1/26:0); Ganglioside GT2 (d18:1/26:1(17Z)); Ganglioside GT3 (d18:0/12:0); Ganglioside GT3 (d18:0/14:0); Ganglioside GT3 (d18:0/16:0); Ganglioside GT3 (d18:0/18:0); Ganglioside GT3 (d18:0/18:1(11Z)); Ganglioside GT3 (d18:0/18:1(9Z)); Ganglioside GT3 (d18:0/20:0); Ganglioside GT3 (d18:0/22:0); Ganglioside GT3 (d18:0/22:1(13Z)); Ganglioside GT3 (d18:0/23:0); Ganglioside GT3 (d18:0/24:0); Ganglioside GT3 (d18:0/24:1(15Z)); Ganglioside GT3 (d18:0/25:0); Ganglioside GT3 (d18:0/26:0); Ganglioside GT3 (d18:0/26:1(17Z)); Ganglioside GT3 (d18:1/12:0); Ganglioside GT3 (d18:1/14:0); Ganglioside GT3 (d18:1/16:0); Ganglioside GT3 (d18:1/18:0); Ganglioside GT3 (d18:1/18:1(11Z)); Ganglioside GT3 (d18:1/18:1(9Z)); Ganglioside GT3 (d18:1/20:0); Ganglioside GT3 (d18:1/22:0); Ganglioside GT3 (d18:1/22:1(13Z)); Ganglioside GT3 (d18:1/23:0); Ganglioside GT3 (d18:1/24:0); Ganglioside GT3 (d18:1/24:1(15Z)); Ganglioside GT3 (d18:1/25:0); Ganglioside GT3 (d18:1/26:0); Ganglioside GT3 (d18:1/26:1(17Z)); Ganglioside GD3 (d18:1/12:0); Ganglioside GD3 (d18:1/9Z-18:1); Ganglioside GD3 (d18:1/16:0); Ganglioside GD3 (d18:1/18:0); Ganglioside GD3 (d18:1/20:0); Ganglioside GD3 (d18:1/22:0); Ganglioside GD3 (d18:1/24:1(15Z)); Ganglioside GD3 (d18:1/26:1(17Z)); Ganglioside GD3 (d18:1/26:0); Ganglioside GD3 (d18:1/24:0); Ganglioside GD3 (d18:1/25:0); Ganglioside GD2 (d18:1/12:0); Ganglioside GD2 (d18:1/9Z-18:1); Ganglioside GD2 (d18:1/16:0); Ganglioside GD2 (d18:1/18:0); Ganglioside GD2 (d18:1/20:0); Ganglioside GD2 (d18:1/22:0); Ganglioside GD2 (d18:1/24:1(15Z)); Ganglioside GD2 (d18:1/26:1(15Z)); Ganglioside GD2 (d18:1/26:0); Ganglioside GD2 (d18:1/24:0); Ganglioside GD2 (d18:1/25:0); Ganglioside GD1a (d18:0/12:0); Ganglioside GD1a (d18:0/14:0); Ganglioside GD1a (d18:0/16:0); Ganglioside GD1a (d18:0/18:0); Ganglioside GD1a (d18:0/18:1(11Z)); Ganglioside GD1a (d18:0/18:1(9Z)); Ganglioside GD1a (d18:0/20:0); Ganglioside GD1a (d18:0/22:0); Ganglioside GD1a (d18:0/22:1(13Z)); Ganglioside GD1a (d18:0/23:0); Ganglioside GD1a (d18:0/24:0); Ganglioside GD1a (d18:0/24:1(15Z)); Ganglioside GD1a (d18:0/25:0); Ganglioside GD1a (d18:0/26:0); Ganglioside GD1a (d18:0/26:1(17Z)); Ganglioside GD1a (d18:1/12:0); Ganglioside GD1a (d18:1/14:0); Ganglioside GD1a (d18:1/16:0); Ganglioside GD1a (d18:1/18:0); Ganglioside GD1a (d18:1/18:1(11Z)); Ganglioside GD1a (d18:1/18:1(9Z)); Ganglioside GD1a (d18:1/20:0); Ganglioside GD1a (d18:1/22:0); Ganglioside GD1a (d18:1/22:1(13Z)); Ganglioside GD1a (d18:1/23:0); Ganglioside GD1a (d18:1/24:0); Ganglioside GD1a (d18:1/24:1(15Z)); Ganglioside GD1a (d18:1/25:0); Ganglioside GD1a (d18:1/26:0); Ganglioside GD1a (d18:1/26:1(17Z)); Ganglioside GD1b (d18:0/12:0); Ganglioside GD1b (d18:0/14:0); Ganglioside GD1b (d18:0/16:0); Ganglioside GD1b (d18:0/18:0); Ganglioside GD1b (d18:0/18:1(11Z)); Ganglioside GD1b (d18:0/18:1(9Z)); Ganglioside GD1b (d18:0/20:0); Ganglioside GD1b (d18:0/22:0); Ganglioside GD1b (d18:0/22:1(13Z)); Ganglioside GD1b (d18:0/23:0); Ganglioside GD1b (d18:0/24:0); Ganglioside GD1b (d18:0/24:1(15Z)); Ganglioside GD1b (d18:0/25:0); Ganglioside GD1b (d18:0/26:0); Ganglioside GD1b (d18:0/26:1(17Z)); Ganglioside GD1b (d18:1/12:0); Ganglioside GD1b (d18:1/14:0); Ganglioside GD1b (d18:1/16:0); Ganglioside GD1b (d18:1/18:0); Ganglioside GD1b (d18:1/18:1(11Z)); Ganglioside GD1b (d18:1/18:1(9Z)); Ganglioside GD1b (d18:1/20:0); Ganglioside GD1b (d18:1/22:0); Ganglioside GD1b (d18:1/22:1(13Z)); Ganglioside GD1b (d18:1/23:0); Ganglioside GD1b (d18:1/24:0); Ganglioside GD1b (d18:1/24:1(15Z)); Ganglioside GD1b (d18:1/25:0); Ganglioside GD1b (d18:1/26:0); Ganglioside GD1b (d18:1/26:1(17Z)); Ganglioside GD2 (d18:0/12:0); Ganglioside GD2 (d18:0/14:0); Ganglioside GD2 (d18:0/16:0); Ganglioside GD2 (d18:0/18:0); Ganglioside GD2 (d18:0/18:1(11Z)); Ganglioside GD2 (d18:0/18:1(9Z)); Ganglioside GD2 (d18:0/20:0); Ganglioside GD2 (d18:0/22:0); Ganglioside GD2 (d18:0/22:1(13Z)); Ganglioside GD2 (d18:0/23:0); Ganglioside GD2 (d18:0/24:0); Ganglioside GD2 (d18:0/24:1(15Z)); Ganglioside GD2 (d18:0/25:0); Ganglioside GD2 (d18:0/26:0); Ganglioside GD2 (d18:0/26:1(17Z)); Ganglioside GD2 (d18:1/14:0); Ganglioside GD2 (d18:1/18:1(11Z)); Ganglioside GD2 (d18:1/22:1(13Z)); Ganglioside GD2 (d18:1/23:0); Ganglioside GD3 (d18:0/12:0); Ganglioside GD3 (d18:0/14:0); Ganglioside GD3 (d18:0/16:0); Ganglioside GD3 (d18:0/18:0); Ganglioside GD3 (d18:0/18:1(11Z)); Ganglioside GD3 (d18:0/18:1(9Z)); Ganglioside GD3 (d18:0/20:0); Ganglioside GD3 (d18:0/22:0); Ganglioside GD3 (d18:0/22:1(13Z)); Ganglioside GD3 (d18:0/23:0); Ganglioside GD3 (d18:0/24:0); Ganglioside GD3 (d18:0/24:1(15Z)); Ganglioside GD3 (d18:0/25:0); Ganglioside GD3 (d18:0/26:0); Ganglioside GD3 (d18:0/26:1(17Z)); Ganglioside GD3 (d18:1/14:0); Ganglioside GD3 (d18:1/18:1(11Z)); Ganglioside GD3 (d18:1/22:1(13Z)); Ganglioside GD3 (d18:1/23:0); Ganglioside GQ1c (d18:0/12:0); Ganglioside GQ1c (d18:0/14:0); Ganglioside GQ1c (d18:0/16:0); Ganglioside GQ1c (d18:0/18:0); Ganglioside GQ1c (d18:0/18:1(11Z)); Ganglioside GQ1c (d18:0/18:1(9Z)); Ganglioside GQ1c (d18:0/20:0); Ganglioside GQ1c (d18:0/22:0); Ganglioside GQ1c (d18:0/22:1(13Z)); Ganglioside GQ1c (d18:0/23:0); Ganglioside GQ1c (d18:0/24:0); Ganglioside GQ1c (d18:0/24:1(15Z)); Ganglioside GQ1c (d18:0/25:0); Ganglioside GQ1c (d18:0/26:0); Ganglioside GQ1c (d18:0/26:1(17Z)); Ganglioside GQ1c (d18:1/12:0); Ganglioside GQ1c (d18:1/14:0); Ganglioside GQ1c (d18:1/16:0); Ganglioside GQ1c (d18:1/18:0); Ganglioside GQ1c (d18:1/18:1(11Z)); Ganglioside GQ1c (d18:1/18:1(9Z)); Ganglioside GQ1c (d18:1/20:0); Ganglioside GQ1c (d18:1/22:0); Ganglioside GQ1c (d18:1/22:1(13Z)); Ganglioside GQ1c (d18:1/23:0); Ganglioside GQ1c (d18:1/24:0); Ganglioside GQ1c (d18:1/24:1(15Z)); Ganglioside GQ1c (d18:1/25:0); Ganglioside GQ1c (d18:1/26:0); Ganglioside GQ1c (d18:1/26:1(17Z)); SM(d18:1/26:1(17Z)); SM(d18:0/14:1(9Z)(OH)); SM(d18:0/16:1(9Z)(OH)); SM(d18:0/16:1(9Z)); SM(d18:0/20:2(11Z,14Z)); SM(d18:0/22:1(13Z)(OH)); SM(d18:0/22:2(13Z,16Z)(OH)); SM(d18:0/22:3(10Z,13Z,16Z)); SM(d18:0/24:1(15Z)(OH))

Gene Ontology
Component: intrinsic to membrane; intrinsic to endoplasmic reticulum membrane; intrinsic to organelle membrane; membrane part; cell part
Function: transferase activity, transferring glycosyl groups; transferase activity; catalytic activity
Process: gpi anchor biosynthetic process; protein amino acid lipidation; protein modification process; macromolecule modification; macromolecule metabolic process; metabolic process

References
PMID 15489334, PMID 8861954, PMID 7907094